A KEGG organism pathway
Organism: Helicobacter pylori PeCan4 (Prokaryotes > Bacteria > Campylobacterota > Helicobacter)
Projected from a reference pathway through KEGG orthologs, so not all of it need apply to this organism.

## Reactions
- Acetyl-CoA <=> Acetoacetyl-CoA. 2 Acetyl-CoA <=> CoA + Acetoacetyl-CoA (R00238, EC 2.3.1.9). Catalysed by acetyl-CoA C-acetyltransferase: HPPC_03330.
- Acetoacetate <=> Acetoacetyl-CoA. Succinyl-CoA + Acetoacetate <=> Succinate + Acetoacetyl-CoA (R00410, EC 2.8.3.5). Catalysed by 3-oxoacid CoA-transferase subunit A: HPPC_03325; 3-oxoacid CoA-transferase subunit B: HPPC_03320.
- Succinate <=> Fumarate. Quinone + Succinate <=> Hydroquinone + Fumarate (R02164, EC 1.3.5.1). Catalysed by succinate dehydrogenase flavoprotein subunit: HPPC_00960; succinate dehydrogenase iron-sulfur subunit: frdB (HPPC_00955); succinate dehydrogenase subunit C: HPPC_00965.
- Pyruvate => Acetyl-CoA. 2 Reduced ferredoxin + Acetyl-CoA + CO2 + 2 H+ <=> 2 Oxidized ferredoxin + Pyruvate + CoA (R01196, EC 1.2.7.1, 1.2.7.11). Catalysed by pyruvate ferredoxin oxidoreductase gamma subunit: HPPC_05385; 2-oxoglutarate/2-oxoacid ferredoxin oxidoreductase subunit alpha: oorA (HPPC_02925); 2-oxoglutarate/2-oxoacid ferredoxin oxidoreductase subunit beta: oorB (HPPC_02930).

## Compounds on the reference map, across all species
Pyruvate; Acetyl-CoA; L-Glutamate; 2-Oxoglutarate; Succinate; Succinyl-CoA; Fumarate; Methanol; Butanoyl-CoA; Acetoacetate; Acetone; Succinate semialdehyde; Butanoic acid; Acetoacetyl-CoA; 4-Aminobutanoate; (S)-3-Hydroxy-3-methylglutaryl-CoA; (R)-Malate; Diacetyl; (R)-Acetoin; Crotonoyl-CoA; 4-Hydroxybutanoic acid; (R)-3-Hydroxybutanoate; (S)-3-Hydroxybutanoyl-CoA; Maleic acid; Butanal; (S)-Acetoin; Propan-2-ol; Vinylacetyl-CoA; Glutaconyl-1-CoA; Butanoylphosphate; 2-Hydroxyglutarate; (R,R)-Butane-2,3-diol; (S,S)-Butane-2,3-diol; 2-Hydroxyglutaryl-CoA; (R)-3-Hydroxybutanoyl-CoA; (R)-3-((R)-3-Hydroxybutanoyloxy)butanoate; (S)-2-Acetolactate; 1-Butanol; Poly-beta-hydroxybutyrate; 3-Butynoate; 3-Butyn-1-al; 3-Butyn-1-ol; 4-Hydroxybutyryl-CoA; Methyl acetate; meso-2,3-Butanediol; Propane; Butane

This pathway is Butanoate metabolism - Helicobacter pylori PeCan4.
KEGG pathway hpc00650
Class: Metabolism > Carbohydrate metabolism

## Related pathways
- Glycolysis / Gluconeogenesis; Citrate cycle (TCA cycle); Alanine, aspartate and glutamate metabolism; Arginine and proline metabolism; Pyruvate metabolism; Vitamin B6 metabolism
